# Cardiolipin Biosynthesis CL(14:0/i-22:0/i-22:0/25:0) (SMP0204324)

Organism: Homo sapiens
Category: Metabolic

## Summary
Cardiolipin (CL) is an important component of the inner mitochondrial membrane where it constitutes about 20% of the total lipid composition. It is essential for the optimal function of numerous enzymes that are involved in mitochondrial energy metabolism (Wikipedia). Cardiolipin biosynthesis occurs mainly in the mitochondria, but there also exists an alternative synthesis route for CDP-diacylglycerol that takes place in the endoplasmic reticulum. This second route may supplement this pathway. All membrane-localized enzymes are coloured dark green in the image. First, dihydroxyacetone phosphate (or glycerone phosphate) from glycolysis is used by the cytosolic enzyme glycerol-3-phosphate dehydrogenase [NAD(+)] to synthesize sn-glycerol 3-phosphate. Second, the mitochondrial outer membrane enzyme glycerol-3-phosphate acyltransferase esterifies an acyl-group to the sn-1 position of sn-glycerol 3-phosphate to form 1-acyl-sn-glycerol 3-phosphate (lysophosphatidic acid or LPA). Third, the enzyme 1-acyl-sn-glycerol-3-phosphate acyltransferase converts LPA into phosphatidic acid (PA or 1,2-diacyl-sn-glycerol 3-phosphate) by esterifying an acyl-group to the sn-2 position of the glycerol backbone. PA is then transferred to the inner mitochondrial membrane to continue cardiolipin synthesis. Fourth, magnesium-dependent phosphatidate cytidylyltransferase catalyzes the conversion of PA into CDP-diacylglycerol. Fifth, CDP-diacylglycerol--glycerol-3-phosphate 3-phosphatidyltransferase synthesizes phosphatidylglycerophosphate (PGP). Sixth, phosphatidylglycerophosphatase and protein-tyrosine phosphatase dephosphorylates PGP to form phosphatidylglycerol (PG). Last, cardiolipin synthase catalyzes the synthesis of cardiolipin by transferring a phosphatidyl group from a second CDP-diacylglycerol to PG. It requires a divalent metal cation cofactor.

## References
PMID 16678169, PMID 21173190, PMID 22409430, PMID 18238778, PMID 16460752, PMID 24549054, PMID 7772607, PMID 14702039, PMID 17974005